Nicotinate and nicotinamide metabolism in Lactobacillus iners DSM 13335
Subsystem of Lactobacillus iners DSM 13335 (Tjmoutinho/Lactobacillus), a genome-scale metabolic model of Lactobacillus iners DSM 13335. It holds 8 reactions and 7 genes.
The model file names no subsystems; reactions are grouped by the subsystem or pathway that their identifiers have in BiGG, VMH, KEGG or MetaCyc, so a group may be only a fragment of its pathway.

- H2O + Nicotinamide -> NH3 + Niacin in the cytosol. Nicotinamide amidohydrolase (EC 3.5.1.19, 3.5.1.4), encoded by 525328_._13_._peg_._854.
- PPi + Nicotinate ribonucleotide <-> PRPP + Niacin in the cytosol. Nicotinate D-ribonucleotide:diphosphate phosphoribosyltransferase (EC 2.4.2.11), encoded by 525328_._13_._peg_._495.
- H+ + PRPP + Quinolinate -> CO2 + PPi + Nicotinate ribonucleotide in the cytosol. Nicotinate-nucleotide:pyrophosphate phosphoribosyltransferase (carboxylating) (EC 2.4.2.19), encoded by 525328_._13_._peg_._643.
- ATP + Nicotinate ribonucleotide <-> PPi + Deamido-NAD in the cytosol. ATP:nicotinamide-nucleotide adenylyltransferase (EC 2.7.7.1, 2.7.7.18), encoded by 525328_._13_._peg_._132 or 525328_._13_._peg_._132.
- ATP + NH3 + Deamido-NAD -> NAD + PPi + AMP + 2 H+ in the cytosol. deamido-NAD+:ammonia ligase (AMP-forming) (EC 6.3.1.5, 6.3.5.1), encoded by 525328_._13_._peg_._494.
- ATP + N-Ribosylnicotinamide <-> ADP + H+ + Nicotinamide ribonucleotide in the cytosol. ATP:N-ribosylnicotinamide 5'-phosphotransferase (EC 2.7.1.22), encoded by 525328_._13_._peg_._1013.
- ATP + Nicotinamide ribonucleotide <-> NAD + PPi in the cytosol. ATP:nicotinamide-nucleotide adenylyltransferase (EC 2.7.7.1, 2.7.7.18), encoded by 525328_._13_._peg_._132.
- ATP + NAD <-> NADP + ADP + H+ in the cytosol. ATP:NAD+ 2'-phosphotransferase (EC 2.7.1.23), encoded by 525328_._13_._peg_._562.